Cell Envelope Biosynthesis in Bacillus subtilis subsp. subtilis str. 168
Subsystem of PmegMOA_fromBsubt (HSalasPedr/TFM_HugoSalas), a genome-scale metabolic model of Bacillus subtilis subsp. subtilis str. 168. It holds 16 reactions and 15 genes.
The model file names no subsystems; reactions are grouped by the subsystem or pathway that their identifiers have in BiGG, VMH, KEGG or MetaCyc, so a group may be only a fragment of its pathway.

1. D-alanine-D-alanine ligase (reversible) (ALAALAr), EC 6.3.2.4
   2 D-Alanine + ATP <=> ADP + D-Alanyl-D-alanine + H+ + Phosphate  (cytosol)
   Genes: purT [BSU_02230]

2. Ethanolamine ammonia-lyase (ETHAAL), EC 4.3.1.7
   Ethanolamine => Acetaldehyde + Ammonium  (cytosol)

3. Glucosamine-1-phosphate N-acetyltransferase (G1PACT), EC 2.3.1.157, 2.3.1.4
   Acetyl-CoA + D-Glucosamine 1-phosphate <=> N-Acetyl-D-glucosamine 1-phosphate + CoA + H+  (cytosol)
   Genes: glmU [BSU_00500]

4. UDP-N-acetylglucosamine diphosphorylase (UAGDP), EC 2.7.7.23
   N-Acetyl-D-glucosamine 1-phosphate + H+ + UTP <=> Diphosphate + UDP-N-acetyl-D-glucosamine  (cytosol)
   Genes: glmU [BSU_00500]

5. UDP-N-acetylglucosamine 2-epimerase (UAG2E), EC 5.1.3.14
   UDP-N-acetyl-D-glucosamine <=> UDP-N-acetyl-D-mannosamine  (cytosol)
   Genes: mnaA [BSU_35660]

6. UDP-N-acetylglucosamine 1-carboxyvinyltransferase (UAGCVT), EC 2.5.1.7
   Phosphoenolpyruvate + UDP-N-acetyl-D-glucosamine => Phosphate + UDP-N-acetyl-3-O-(1-carboxyvinyl)-D-glucosamine  (cytosol)
   Genes: murAA [BSU_36760] or murAB [BSU_37100]

7. UDP-N-acetylenolpyruvoylglucosamine reductase (UAPGR), EC 1.3.1.98
   H+ + NADPH + UDP-N-acetyl-3-O-(1-carboxyvinyl)-D-glucosamine => NADP+ + UDP-N-acetylmuramate  (cytosol)
   Genes: murB [BSU_15230]

8. UDP-N-acetylmuramoyl-L-alanine synthetase (UAMAS), EC 6.3.2.8
   L-Alanine + ATP + UDP-N-acetylmuramate => ADP + H+ + Phosphate + UDP-N-acetylmuramoyl-L-alanine  (cytosol)
   Genes: murC [BSU_29790]

9. UDP-N-acetylmuramoyl-L-alanyl-D-glutamate synthetase (UAMAGS), EC 6.3.2.9
   ATP + D-Glutamate + UDP-N-acetylmuramoyl-L-alanine => ADP + H+ + Phosphate + UDP-N-acetylmuramoyl-L-alanyl-D-glutamate  (cytosol)
   Genes: murD [BSU_15200]

10. UTP-glucose-1-phosphate uridylyltransferase (irreversible) (GALUi), EC 2.7.7.64, 2.7.7.9
   D-Glucose 1-phosphate + H+ + UTP <=> Diphosphate + UDPglucose  (cytosol)
   Genes: gtaB [BSU_35670]

11. Glutamate racemase (GLUR), EC 5.1.1.3
   D-Glutamate <=> L-Glutamate  (cytosol)
   Genes: murI [BSU_26810]

12. Glutamine-fructose-6-phosphate transaminase (GF6PTA), EC 2.6.1.16
   D-Fructose 6-phosphate + L-Glutamine => D-Glucosamine 6-phosphate + L-Glutamate  (cytosol)
   Genes: glmS [BSU_01780]

13. Phosphoglucosamine mutase (PGAMT), EC 5.4.2.10
   D-Glucosamine 1-phosphate <=> D-Glucosamine 6-phosphate  (cytosol)
   Genes: glmM [BSU_01770]

14. Myo-inositol 1-phosphatase (MI1PP), EC 3.1.3.25
   H2O + 1D-myo-Inositol 1-phosphate => Myo-Inositol + Phosphate  (cytosol)
   Genes: suhB [BSU_14670]

15. Undecaprenyl-diphosphatase (UDCPDP)
   H2O + Undecaprenyl diphosphate => H+ + Phosphate + Undecaprenyl phosphate  (cytosol)
   Genes: uppP [BSU_31150]

16. Phospho-N-acetylmuramoyl-pentapeptide-transferase (meso-2,6-diaminopimelate) (PAPPT3), EC 2.7.8.13
   Undecaprenyl phosphate + UDP-N-acetylmuramoyl-L-alanyl-D-glutamyl-meso-2,6-diaminopimeloyl-D-alanyl-D-alanine => Undecaprenyl-diphospho-N-acetylmuramoyl-L-alanyl-D-glutamyl-meso-2,6-diaminopimeloyl-D-alanyl-D-alanine + UMP  (cytosol)
   Genes: mraY [BSU_15190]